m9-EX_glc_e:7.44Context_Model (extrevaro/e-merlin): Transport
Organism: Pseudomonas putida KT2440
8 reactions and 18 genes.
The model file names no subsystems; reactions are grouped by the subsystem or pathway that their identifiers have in BiGG, VMH, KEGG or MetaCyc, so a group may be only a fragment of its pathway.

- 2 Ferrocytochrome c C42H53FeN8O6S2 [cytosol] + Hydrogen peroxide [periplasm] → 2 Ferricytochrome c C42H52FeN8O6S2 [cytosol] + 2 H2O [periplasm]. Cytochrome c peroxidase, encoded by PP_2943.
- ATP C10H12N5O13P3 [cytosol] + Glycine [periplasm] + H2O [cytosol] → ADP C10H12N5O10P2 [cytosol] + Glycine [cytosol] + H+ [cytosol] + Phosphate [cytosol]. Glycine transport via ABC system, encoded by PP_1297 and PP_1298 and PP_1299 and PP_1300.
- ATP C10H12N5O13P3 [cytosol] + H2O [cytosol] + Taurine C2H7NO3S [extracellular space] → ADP C10H12N5O10P2 [cytosol] + H+ [cytosol] + Phosphate [cytosol] + Taurine C2H7NO3S [cytosol]. Taurine transport via ABC system (EC 3.6.3.36), encoded by PP_0209 or PP_0232.
- ATP C10H12N5O13P3 [cytosol] + H2O [cytosol] + Phosphate [extracellular space] → ADP C10H12N5O10P2 [cytosol] + H+ [cytosol] + 2 Phosphate [cytosol]. Phosphate transport via ABC system (EC 3.6.3.27), encoded by PP_2659 or PP_5326.
- ATP C10H12N5O13P3 [cytosol] + H2O [cytosol] + Putrescine [extracellular space] → ADP C10H12N5O10P2 [cytosol] + H+ [cytosol] + Phosphate [cytosol] + Putrescine [cytosol]. Putrescine transport via ABC system (EC 3.6.3.31), encoded by PP_0411 or PP_1484 or PP_1722 or PP_3817 or PP_5179.
- ATP C10H12N5O13P3 [cytosol] + H2O [cytosol] + Protoheme C34H30FeN4O4 [extracellular space] → ADP C10H12N5O10P2 [cytosol] + H+ [cytosol] + Protoheme C34H30FeN4O4 [cytosol] + Phosphate [cytosol]. Heme transport via ABC system (EC 3.6.3.41), encoded by PP_4327.
- ATP C10H12N5O13P3 [cytosol] + H2O [cytosol] + Molybdate [extracellular space] → ADP C10H12N5O10P2 [cytosol] + H+ [cytosol] + Molybdate [cytosol] + Phosphate [cytosol]. Molybdate transport via ABC system (EC 3.6.3.29), encoded by PP_3830.
- ATP C10H12N5O13P3 [cytosol] + H2O [cytosol] + Sulfate [extracellular space] → ADP C10H12N5O10P2 [cytosol] + H+ [cytosol] + Phosphate [cytosol] + Sulfate [cytosol]. Sulfate transport via ABC system (EC 3.6.3.25), encoded by PP_5137 or PP_5168.